Degradation of aromatic compounds - Diaphorobacter nitroreducens
KEGG pathway dpy01220
Organism: Diaphorobacter nitroreducens (Prokaryotes > Bacteria > Betaproteobacteria > Diaphorobacter)
Projected from a reference pathway through KEGG orthologs, so not all of it need apply to this organism.
Class: Pathway map

Microorganisms are known to be capable of degrading diverse chemical substances including man-made chemicals in the environment that are mostly aromatic compounds. This diagram illustrates combination patterns of reaction modules for biodegradation of aromatic compounds, consisting of three main types of ring dihydroxylation modules, followed by meta- or ortho-cleavage modules, together with an optional preprocessing module for converting methyl group to carboxyl group on the aromatic ring.

Catechol ortho-cleavage, catechol => 3-oxoadipate (module M00568, complete in this genome):
(1) Catechol => cis,cis-Muconate. Catechol + Oxygen <=> cis,cis-Muconate (R00817, EC 1.13.11.1). Catalysed by catechol 1,2-dioxygenase: BA022_14135.
(2) cis,cis-Muconate <=> (S)-5-Oxo-2,5-dihydrofuran-2-acetate (R06989, EC 5.5.1.1). Catalysed by muconate cycloisomerase: BA022_14145.
(3) (S)-5-Oxo-2,5-dihydrofuran-2-acetate <=> 2-Oxo-2,3-dihydrofuran-5-acetate (R06990, EC 5.3.3.4). Catalysed by muconolactone D-isomerase: BA022_14140.
(4) 2-Oxo-2,3-dihydrofuran-5-acetate => 3-Oxoadipate. 2-Oxo-2,3-dihydrofuran-5-acetate + H2O <=> 3-Oxoadipate (R02991, EC 3.1.1.24). Catalysed by 3-oxoadipate enol-lactonase: BA022_18010.

Further reactions:
* 2-Hydroxymuconate <=> gamma-Oxalocrotonate (R03966, EC 5.3.2.6). Catalysed by 4-oxalocrotonate tautomerase: BA022_13275.
* 2-Hydroxy-2,4-pentadienoate => 4-Hydroxy-2-oxopentanoate. 2-Hydroxy-2,4-pentadienoate + H2O <=> 4-Hydroxy-2-oxopentanoate (R02601, EC 4.2.1.80). Catalysed by 2-keto-4-pentenoate hydratase: BA022_03255.
* 2-Hydroxy-5-methyl-cis,cis-muconate <=> 2-Oxo-5-methyl-cis-muconate (R05389, EC 5.3.2.6). Catalysed by 4-oxalocrotonate tautomerase: BA022_13275.
* p-Tolualdehyde => Toluate. p-Tolualdehyde + NADP+ + H2O <=> Toluate + NADPH + H+ (R05289, EC 1.2.1.28). Catalysed by benzaldehyde dehydrogenase (NAD): BA022_02115.
* 2-Methylbenzaldehyde => o-Toluate. 2-Methylbenzaldehyde + NADP+ + H2O <=> o-Toluate + NADPH + H+ (R05663, EC 1.2.1.28). Catalysed by benzaldehyde dehydrogenase (NAD): BA022_02115.
* 3-Methylbenzaldehyde => m-Methylbenzoate. 3-Methylbenzaldehyde + NADP+ + H2O <=> m-Methylbenzoate + NADPH + H+ (R05664, EC 1.2.1.28). Catalysed by benzaldehyde dehydrogenase (NAD): BA022_02115.
* 5-Carboxymethyl-2-hydroxymuconate <=> 5-Carboxy-2-oxohept-3-enedioate (R04379, EC 5.3.3.10). Catalysed by 5-carboxymethyl-2-hydroxymuconate isomerase: BA022_18260.
* Benzaldehyde => Benzoate. Benzaldehyde + NAD+ + H2O <=> Benzoate + NADH + H+ (R01419, EC 1.2.1.28). Catalysed by benzaldehyde dehydrogenase (NAD): BA022_02115.
* 4-Methylcatechol => 3-Methyl-cis,cis-hexadienedioate. 4-Methylcatechol + Oxygen <=> 3-Methyl-cis,cis-hexadienedioate (R05299, EC 1.13.11.1). Catalysed by catechol 1,2-dioxygenase: BA022_14135.
* 3-Methyl-cis,cis-hexadienedioate <=> 3-Methylmuconolactone (R09229, EC 5.5.1.1). Catalysed by muconate cycloisomerase: BA022_14145.
* 3-Hydroxybenzaldehyde => 3-Hydroxybenzoate. 3-Hydroxybenzaldehyde + NAD+ + H2O <=> 3-Hydroxybenzoate + NADH + H+ (R07667, EC 1.2.1.28). Catalysed by benzaldehyde dehydrogenase (NAD): BA022_02115.
* Phenol => 4-Hydroxybenzoate. 4-Hydroxybenzoate <=> Phenol + CO2 (R01238, EC 4.1.1.61). Catalysed by flavin prenyltransferase: BA022_00875.
* epsilon-Caprolactone => 6-Hydroxyhexanoic acid. epsilon-Caprolactone + H2O <=> 6-Hydroxyhexanoic acid (R03751, EC 3.1.1.17). Catalysed by gluconolactonase: BA022_05095.
* 1-Hydroxymethylnaphthalene => 1-Naphthaldehyde. 1-Hydroxymethylnaphthalene + NAD+ <=> 1-Naphthaldehyde + NADH + H+ (R06917, EC 1.1.1.1). Catalysed by S-(hydroxymethyl)glutathione dehydrogenase / alcohol dehydrogenase: BA022_02235; alcohol dehydrogenase, propanol-preferring: BA022_05630.
* (2-Naphthyl)methanol => 2-Naphthaldehyde. (2-Naphthyl)methanol + NAD+ <=> 2-Naphthaldehyde + NADH + H+ (R06927, EC 1.1.1.1). Catalysed by S-(hydroxymethyl)glutathione dehydrogenase / alcohol dehydrogenase: BA022_02235; alcohol dehydrogenase, propanol-preferring: BA022_05630.

Modules complete in this genome:
* Catechol ortho-cleavage, catechol => 3-oxoadipate (M00568)
